One subsystem of AGORA2 Escherichia coli 88 1042, a genome-scale metabolic model of Escherichia coli 88 1042, version 2.01: 23 reactions and 22 genes.

1. Carbamoyl-Phosphate Synthase (Glutamine-Hydrolysing), EC 6.3.5.5
   2 ATP + L-glutamine + H2O + Bicarbonate -> 2 ADP + Carbamoyl phosphate + L-glutamate + 2 H+ + phosphate  (cytosol)
   Genes: 1005398.3.169_4.peg or 1005398.3.170_1.peg
   Rhea 18636; KEGG R00575; MetaNetX MNXR96485

2. aspartate carbamoyltransferase, EC 2.1.3.2
   L-aspartate + Carbamoyl phosphate -> N-Carbamoyl-L-aspartate + H+ + phosphate  (cytosol)
   Genes: 1005398.3.5144_5.peg
   Rhea 20016; KEGG R01397; MetaNetX MNXR96080

3. Dihydroorotase, EC 3.5.2.3
   (S)-dihydroorotate + H2O <-> N-Carbamoyl-L-aspartate + H+  (cytosol)
   Genes: 1005398.3.1518_6.peg
   Rhea 24299; KEGG R01993; MetaNetX MNXR97428

4. CTP Synthase (Glutamine), EC 6.3.4.2
   ATP + L-glutamine + H2O + UTP -> ADP + CTP + L-glutamate + 2 H+ + phosphate  (cytosol)
   Genes: 1005398.3.3568_19.peg
   Rhea 26429; KEGG R00573; MetaNetX MNXR96945

5. dihydoorotic acid dehydrogenase (quinone8), EC 1.3.5.2
   (S)-dihydroorotate + Ubiquinone-8 -> Orotate + Ubiquinol-8  (cytosol)
   Genes: 1005398.3.1201_12.peg
   MetaNetX MNXR68704

6. Orotidine-5-phosphate pyrophosphate phosphoribosyltransferase, EC 2.4.2.10
   Orotate + 5-Phospho-alpha-D-ribose 1-diphosphate -> Orotidine 5-phosphate + Diphosphate  (cytosol)
   Genes: 1005398.3.4501_13.peg
   MetaNetX MNXR69599

7. Orotidine-5-Phosphate Decarboxylase, EC 4.1.1.23
   H+ + Orotidine 5-phosphate -> CO2 + UMP  (cytosol)
   Genes: 1005398.3.1879_14.peg
   Rhea 11599; KEGG R00965; MetaNetX MNXR102190

8. dihydroorotic acid (menaquinone-8), EC 1.3.5.2
   (S)-dihydroorotate + Menaquinone 8 -> Menaquinol 8 + Orotate  (cytosol)
   Genes: 1005398.3.1201_12.peg
   MetaNetX MNXR26702

9. Uridine Kinase (ATP:Uridine), EC 2.7.1.213, 2.7.1.48
   ATP + Uridine -> ADP + H+ + UMP  (cytosol)
   Genes: EC881042_RS11380 or WP_001295424.1 or (WP_000808389.1 or EC881042_RS07640)
   KEGG R00964; MetaNetX MNXR105162

10. cytidine kinase (dCTP:Cytidine), EC 2.7.1.48
   Cytidine + dCTP -> CMP + dCDP + H+  (cytosol)
   Genes: EC881042_RS11380 or (WP_000808389.1 or EC881042_RS07640)
   MetaNetX MNXR73903

11. cytidine kinase (dUTP:Cytidine), EC 2.7.1.48
   Cytidine + dUTP -> CMP + dUDP + H+  (cytosol)
   Genes: EC881042_RS11380 or (EC881042_RS07640 or WP_000808389.1)
   MetaNetX MNXR73904

12. cytidine kinase (dATP:Cytidine), EC 2.7.1.48
   Cytidine + dATP -> CMP + dADP + H+  (cytosol)
   Genes: EC881042_RS11380 or (WP_000808389.1 or EC881042_RS07640)
   MetaNetX MNXR59265

13. cytidine kinase (dGTP:Cytidine), EC 2.7.1.48
   Cytidine + dGTP -> CMP + dGDP + H+  (cytosol)
   Genes: EC881042_RS11380 or (WP_000808389.1 or EC881042_RS07640)
   MetaNetX MNXR73843

14. cytidine kinase (dTTP:Cytidine), EC 2.7.1.48
   Cytidine + dTTP -> CMP + dTDP + H+  (cytosol)
   Genes: EC881042_RS11380 or (EC881042_RS07640 or WP_000808389.1)
   MetaNetX MNXR73844

15. uridine kinase (GTP:Uridine), EC 2.7.1.48
   GTP + Uridine -> GDP + H+ + UMP  (cytosol)
   Genes: EC881042_RS11380 or WP_001295424.1 or (WP_000808389.1 or EC881042_RS07640)
   KEGG R00968; MetaNetX MNXR105163

16. uridine kinase (ITP:Uridine), EC 2.7.1.48
   ITP(3-) + Uridine -> H+ + IDP(3-) + UMP  (cytosol)
   Genes: EC881042_RS11380 or WP_001295424.1 or (WP_000808389.1 or EC881042_RS07640)
   KEGG R00970; MetaNetX MNXR105164

17. uridine kinase (UTP:Uridine), EC 2.7.1.48
   Uridine + UTP -> H+ + UDP + UMP  (cytosol)
   Genes: EC881042_RS11380 or (WP_000808389.1 or EC881042_RS07640)
   MetaNetX MNXR73712

18. uridine kinase (dCTP:Uridine), EC 2.7.1.48
   dCTP + Uridine -> dCDP + H+ + UMP  (cytosol)
   Genes: EC881042_RS11380 or (EC881042_RS07640 or WP_000808389.1)
   MetaNetX MNXR73895

19. uridine kinase (dUTP:Uridine), EC 2.7.1.48
   dUTP + Uridine -> dUDP + H+ + UMP  (cytosol)
   Genes: EC881042_RS11380 or (WP_000808389.1 or EC881042_RS07640)
   MetaNetX MNXR73896

20. uridine kinase (dATP:Uridine), EC 2.7.1.48
   dATP + Uridine -> dADP + H+ + UMP  (cytosol)
   Genes: EC881042_RS11380 or (WP_000808389.1 or EC881042_RS07640)
   MetaNetX MNXR59266

21. uridine kinase (dGTP:Uridine), EC 2.7.1.48
   dGTP + Uridine -> dGDP + H+ + UMP  (cytosol)
   Genes: EC881042_RS11380 or (EC881042_RS07640 or WP_000808389.1)
   MetaNetX MNXR73814

22. uridine kinase (dTTP:Uridine), EC 2.7.1.48
   dTTP + Uridine -> dTDP + H+ + UMP  (cytosol)
   Genes: EC881042_RS11380 or (EC881042_RS07640 or WP_000808389.1)
   MetaNetX MNXR73845

23. yUMP synthetase, EC 4.2.1.70
   alpha-D-Ribose 5-phosphate + uracil <-> H2O + Pseudouridine 5-phosphate  (cytosol)
   Genes: (EC881042_RS10055 and EC881042_RS05815) or (EC881042_RS15720 and EC881042_RS16850 and (WP_000846342.1 or EC881042_RS17435) and (WP_000079092.1 or EC881042_RS08550) and EC881042_RS23765 and EC881042_RS10690)
   MetaNetX MNXR70083

Subsystem: Pyrimidine synthesis